Dioxin degradation - Klebsiella pneumoniae subsp. pneumoniae ATCC 43816 KPPR1
KEGG pathway kpt00621
Organism: Klebsiella pneumoniae subsp. pneumoniae ATCC 43816 KPPR1 (Prokaryotes > Bacteria > Enterobacteria > Klebsiella)
Genes are placed on KEGG's reference pathway by orthology. The organism may not use every step.
Class: Metabolism > Xenobiotics biodegradation and metabolism

Reactions
* 2-Hydroxy-2,4-pentadienoate => 4-Hydroxy-2-oxopentanoate. 2-Hydroxy-2,4-pentadienoate + H2O <=> 4-Hydroxy-2-oxopentanoate (R02601, EC 4.2.1.80). Catalysed by 2-keto-4-pentenoate hydratase: mhpD (VK055_0342).
* 4-Hydroxy-2-oxopentanoate => Pyruvate + Acetaldehyde. Acetaldehyde + Pyruvate <=> 4-Hydroxy-2-oxopentanoate (R00750, EC 4.1.3.39). Catalysed by 4-hydroxy 2-oxovalerate aldolase: dmpG (VK055_0344).
* Acetaldehyde => Acetyl-CoA. Acetaldehyde + CoA + NAD+ <=> Acetyl-CoA + NADH + H+ (R00228, EC 1.2.1.10). Catalysed by acetaldehyde dehydrogenase: VK055_0343.
* 2-Hydroxymuconate <=> gamma-Oxalocrotonate (R03966, EC 5.3.2.6). Catalysed by 4-oxalocrotonate tautomerase: pptA (VK055_0588).
